Lactobacillus crispatus strain UMNLC19 (Tjmoutinho/Lactobacillus): Pentose phosphate pathway
Organism: Lactobacillus crispatus
14 reactions and 16 genes.
The model file names no subsystems; reactions are grouped by the subsystem or pathway that their identifiers have in BiGG, VMH, KEGG or MetaCyc, so a group may be only a fragment of its pathway.

1. ATP:D-ribose 5-phosphotransferase, EC 2.7.1.15
   ATP + D-Ribose ⇌ ADP + H+ + ribose-5-phosphate  (cytosol)
   Genes: 47770__SBML_DOTSSBML_DOT__peg_._126

2. ATP:D-ribose-5-phosphate diphosphotransferase, EC 2.7.6.1
   ATP + ribose-5-phosphate ⇌ AMP + H+ + PRPP  (cytosol)
   Genes: 47770__SBML_DOTSSBML_DOT__peg_._1527 or 47770__SBML_DOTSSBML_DOT__peg_._491

3. D-Ribose 1,5-phosphomutase, EC 5.4.2.2, 5.4.2.7
   Ribose 1-phosphate ⇌ ribose-5-phosphate  (cytosol)
   Genes: 47770__SBML_DOTSSBML_DOT__peg_._665

4. ATP:2-dehydro-3-deoxy-D-gluconate 6-phosphotransferase, EC 2.7.1.178, 2.7.1.45
   ATP + 2-keto-3-deoxygluconate ⇌ ADP + H+ + 2-Keto-3-deoxy-6-phosphogluconate  (cytosol)
   Genes: 47770__SBML_DOTSSBML_DOT__peg_._674

5. 2-dehydro-3-deoxy-D-gluconate-6-phosphate D-glyceraldehyde-3-phosphate-lyase, EC 4.1.2.-, 4.1.2.14
   2-Keto-3-deoxy-6-phosphogluconate ⇌ Pyruvate + Glyceraldehyde3-phosphate  (cytosol)
   Genes: 47770__SBML_DOTSSBML_DOT__peg_._1487 and 47770__SBML_DOTSSBML_DOT__peg_._1487

6. ATP:(R)-glycerate 2-phosphotransferase, EC 2.7.1.-, 2.7.1.165, 2.7.1.31
   ATP + Glycerate ⇌ ADP + H+ + 2-Phospho-D-glycerate  (cytosol)
   Genes: 47770__SBML_DOTSSBML_DOT__peg_._1637

7. Deoxyribokinase, EC 2.7.1.15
   ADP + H+ + deoxyribose-5-phosphate ⇌ ATP + Thyminose  (cytosol)
   Genes: 47770__SBML_DOTSSBML_DOT__peg_._126

8. ATP:D-Gluconate 6-phosphotransferase, EC 2.7.1.12
   ATP + GLCN ⇌ ADP + H+ + 6-Phospho-D-gluconate  (cytosol)
   Genes: 47770__SBML_DOTSSBML_DOT__peg_._2029 or 47770__SBML_DOTSSBML_DOT__peg_._2029

9. 6-Phospho-D-gluconate:NADP+ 2-oxidoreductase (decarboxylating), EC 1.1.1.351, 1.1.1.44
   NADP + 6-Phospho-D-gluconate → NADPH + CO2 + D-Ribulose5-phosphate  (cytosol)
   Genes: 47770__SBML_DOTSSBML_DOT__peg_._205

10. D-Ribulose-5-phosphate 3-epimerase, EC 5.1.3.1
   D-Ribulose5-phosphate ⇌ D-Xylulose5-phosphate  (cytosol)
   Genes: (47770__SBML_DOTSSBML_DOT__peg_._379 or 47770__SBML_DOTSSBML_DOT__peg_._759 or 47770__SBML_DOTSSBML_DOT__peg_._760) or 47770__SBML_DOTSSBML_DOT__peg_._955

11. D-Xylulose 5-phosphate D-glyceraldehyde-3-phosphate-lyase (adding phosphate; acetyl-phosphate-forming), EC 4.1.2.22, 4.1.2.9
   Phosphate + D-Xylulose5-phosphate → H2O + Glyceraldehyde3-phosphate + Acetylphosphate  (cytosol)
   Genes: 47770__SBML_DOTSSBML_DOT__peg_._118

12. D-ribose-5-phosphate aldose-ketose-isomerase, EC 5.3.1.6
   D-Ribulose5-phosphate → ribose-5-phosphate  (cytosol)

13. beta-D-Glucose-6-phosphate:NADP+ 1-oxoreductase, EC 1.1.1.49
   NADP + beta-D-Glucose 6-phosphate ⇌ NADPH + H+ + 6-phospho-D-glucono-1-5-lactone  (cytosol)
   Genes: 47770__SBML_DOTSSBML_DOT__peg_._774

14. 6-Phospho-D-glucono-1,5-lactone lactonohydrolase, EC 3.1.1.31
   H2O + 6-phospho-D-glucono-1-5-lactone → H+ + 6-Phospho-D-gluconate  (cytosol)
   Genes: 47770__SBML_DOTSSBML_DOT__peg_._1267